AGORA2 Citrobacter sp KTE32: genome-scale metabolic model of Citrobacter sp KTE32 (version 2.01)
AGORA2 reconstructs the metabolism of human-associated microbes: drafts from KBase/ModelSEED refined with the DEMETER pipeline (Heinken et al. 2023, PMID 36658342).

The model has 1855 reactions, 1538 metabolites and 883 genes. Metabolites by compartment: cytosol 1140, extracellular space 199, periplasm 199.

Subsystems (reactions, genes):
- Transport, periplasmatic: 422, 0
- Exchange/demand reaction: 207, 102
- Glycerophospholipid metabolism: 191, 32
- Fatty acid synthesis: 127, 11
- Nucleotide interconversion: 67, 41
- Arginine and proline metabolism: 36, 39
- Glycolysis/gluconeogenesis: 34, 43
- Cell wall biosynthesis: 34, 21
- Lipopolysaccharide biosynthesis: 30, 20
- Reactions with no subsystem: 30, 14
- Valine, leucine, and isoleucine metabolism: 29, 28
- Pentose phosphate pathway: 28, 29
- Vitamin B12 metabolism: 27, 18
- Citric acid cycle: 24, 28
- Pyruvate metabolism: 24, 38
- Pyrimidine synthesis: 23, 20
- Ubiquinone and other terpenoid-quinone biosynthesis: 22, 15
- Phenylalanine metabolism: 22, 23
- Starch and sucrose metabolism: 22, 16
- Methionine and cysteine metabolism: 21, 21
- Folate metabolism: 21, 16
- Glycine, serine, alanine, and threonine metabolism: 19, 23
- Peptide metabolism: 18, 9
- NAD metabolism: 18, 18
- Fructose and mannose metabolism: 18, 19
- Pentose and glucuronate interconversions: 15, 17
- Aminosugar metabolism: 15, 18
- Histidine metabolism: 15, 13
- Terpenoid backbone biosynthesis: 15, 9
- Vitamin B6 metabolism: 13, 12
- Purine synthesis: 13, 13
- Vitamin B2 metabolism: 13, 13
- Propanoate metabolism: 12, 23
- Pyrimidine catabolism: 12, 8
- Glyoxylate and dicarboxylate metabolism: 12, 19
- CoA synthesis: 11, 10
- Drug metabolism: 10, 3
- Purine catabolism: 10, 10
- Glutamate metabolism: 10, 12
- Tryptophan metabolism: 10, 11
- Fatty acid oxidation: 10, 9
- Alanine and aspartate metabolism: 10, 12
- Lysine metabolism: 10, 7
- Butanoate metabolism: 9, 11
- Thiamine metabolism: 9, 11
- Heme synthesis: 9, 8
- Glutathione metabolism: 8, 14
- Urea cycle: 7, 8
- Biotin metabolism: 7, 9
- Galactose metabolism: 7, 13
- Sulfur metabolism: 7, 9
- Ascorbate and aldarate metabolism: 6, 4
- Others: 5, 6
- Unassigned: 5, 3
- Nucleotide salvage pathway: 4, 4
- Cholesterol metabolism: 4, 3
- Tetrahydrobiopterin metabolism: 3, 2
- Plant polysaccharide degradation: 3, 1
- Inositol phosphate metabolism: 3, 1
- Tyrosine metabolism: 3, 6
- ROS detoxification: 3, 7
- Benzoate degradation: 2, 3
- Aminobenzoate degradation: 2, 2
- Beta-alanine metabolism: 2, 3
- Biosynthesis of siderophore group nonribosomal peptides: 2, 2
- Nucleotide sugar metabolism: 2, 2
- tRNA Charging: 2, 2
- Nitrogen metabolism: 2, 1
- Carbon fixation pathways in prokaryotes: 1, 2
- Transport, extracellular: 1, 0
- Heparan sulfate degradation: 1, 2
- Miscellaneous: 1, 2
- Squalene and cholesterol synthesis: 1, 1
- Oxidative phosphorylation: 1, 2
- Lipoate metabolism: 1, 2
- Selenoamino acid metabolism: 1, 1
- Naphthalene degradation: 1, 3